Cardiolipin Biosynthesis CL(12:0/a-13:0/i-17:0/i-21:0) (SMP0192029, PW193721)

Organism: Homo sapiens
Category: Metabolite Pathway / Metabolic

Description:
Cardiolipin (CL) is an important component of the inner mitochondrial membrane where it constitutes about 20% of the total lipid composition. It is essential for the optimal function of numerous enzymes that are involved in mitochondrial energy metabolism (Wikipedia). Cardiolipin biosynthesis occurs mainly in the mitochondria, but there also exists an alternative synthesis route for CDP-diacylglycerol that takes place in the endoplasmic reticulum. This second route may supplement this pathway. All membrane-localized enzymes are coloured dark green in the image. First, dihydroxyacetone phosphate (or glycerone phosphate) from glycolysis is used by the cytosolic enzyme glycerol-3-phosphate dehydrogenase [NAD(+)] to synthesize sn-glycerol 3-phosphate. Second, the mitochondrial outer membrane enzyme glycerol-3-phosphate acyltransferase esterifies an acyl-group to the sn-1 position of sn-glycerol 3-phosphate to form 1-acyl-sn-glycerol 3-phosphate (lysophosphatidic acid or LPA). Third, the enzyme 1-acyl-sn-glycerol-3-phosphate acyltransferase converts LPA into phosphatidic acid (PA or 1,2-diacyl-sn-glycerol 3-phosphate) by esterifying an acyl-group to the sn-2 position of the glycerol backbone. PA is then transferred to the inner mitochondrial membrane to continue cardiolipin synthesis. Fourth, magnesium-dependent phosphatidate cytidylyltransferase catalyzes the conversion of PA into CDP-diacylglycerol. Fifth, CDP-diacylglycerol--glycerol-3-phosphate 3-phosphatidyltransferase synthesizes phosphatidylglycerophosphate (PGP). Sixth, phosphatidylglycerophosphatase and protein-tyrosine phosphatase dephosphorylates PGP to form phosphatidylglycerol (PG). Last, cardiolipin synthase catalyzes the synthesis of cardiolipin by transferring a phosphatidyl group from a second CDP-diacylglycerol to PG. It requires a divalent metal cation cofactor.

Proteins:
Glycerol-3-phosphate dehydrogenase [NAD(+)], cytoplasmic (GPD1, P21695); 1-Acyl-sn-glycerol-3-phosphate acyltransferase epsilon (AGPAT5, Q9NUQ2); Phosphatidate cytidylyltransferase 2 (CDS2, O95674); CDP-diacylglycerol--glycerol-3-phosphate 3-phosphatidyltransferase, mitochondrial (PGS1, Q32NB8); Phosphatidylglycerophosphatase and protein-tyrosine phosphatase 1 (PTPMT1, Q8WUK0); Cardiolipin synthase (CRLS1, Q9UJA2); Glycerol-3-phosphate acyltransferase

Genes in the diagram:
GPAM

Metabolites:
Anteisotridecanoyl-CoA; CDP-DG(i-17:0/i-21:0); Coenzyme A; Cytidine monophosphate; Cytidine triphosphate; Dihydroxyacetone phosphate; Glycerol 3-phosphate; Hydrogen Ion; Lauroyl-CoA; LysoPA(12:0/0:0); NAD; NADH; PG(16:0/16:0); Phosphate; Pyrophosphate; Water

Reactions among these elements:
1. Dihydroxyacetone phosphate + NADH => Glycerol 3-phosphate + NAD; catalysed by Glycerol-3-phosphate dehydrogenase [NAD(+)], cytoplasmic (GPD1)
2. Lauroyl-CoA + Glycerol 3-phosphate => Coenzyme A + LysoPA(12:0/0:0); catalysed by Glycerol-3-phosphate acyltransferase (GPAM), glycerol-3-phosphate acyltransferase

References:
PMID 16678169, PMID 21173190, PMID 22409430, PMID 18238778, PMID 16460752, PMID 24549054, PMID 7772607, PMID 14702039, PMID 17974005